Glyoxylate and dicarboxylate metabolism in Faecalibacterium prausnitzii M21/2
Subsystem of 411485.10 (emmamglass/ProbioticsAndWomensHealth), a genome-scale metabolic model of Faecalibacterium prausnitzii M21/2. It holds 6 reactions and 10 genes.
The model file names no subsystems; reactions are grouped by the subsystem or pathway that their identifiers have in BiGG, VMH, KEGG or MetaCyc, so a group may be only a fragment of its pathway.
Gene identifiers with a prefix, such as srat:FY406_06955, appear to be sequence matches in KEGG and can belong to other species.

1. (2S)-ethylmalonyl-CoA epimerase, EC 5.1.99.1
   Ethylmalonyl-CoA ⇌ (2R)-ethylmalonyl-CoA  (cytosol)
   Genes: srat:FY406_06955

2. Phosphoglycolate Phosphatase, Glyoxysomal, EC 3.1.3.18
   2-Phosphoglycolate + H2O → Phosphate + Glycolate  (cytosol)
   Genes: ruk:A4V00_10455 or brj:BKD03_09340 or fpa:FPR_08970 or fpa:FPR_24590

3. Glycolate dehydrogenase (NAD), EC 1.1.1.26, 1.1.1.29, 1.1.99.14
   NAD + Glycolate ⇌ Glyoxalate + NADH + H+  (cytosol)
   Genes: fpa:FPR_20200 or fpa:FPR_28360

4. 2-Keto-4-Hydroxyglutaric Aldolase, EC 4.1.3.16, 4.1.3.42
   4-Hydroxy-2-oxoglutarate ⇌ Pyruvate + Glyoxalate  (cytosol)
   Genes: fpa:FPR_14560

5. Glyoxylate Reductase (Nadp+), EC 1.1.1.26, 1.1.1.79
   NADP + Glycolate ⇌ NADPH + Glyoxalate + H+  (cytosol)
   Genes: halu:HUG12_08345

6. 1,2-Ethanediol:Nad+ Oxidoreductase, EC 1.1.1.77
   1,2-Ethanediol + NAD ⇌ Glycolaldehyde + NADH + H+  (cytosol)
   Genes: fpa:FPR_25610

Genes: srat:FY406_06955, ruk:A4V00_10455, brj:BKD03_09340, fpa:FPR_08970, fpa:FPR_24590, fpa:FPR_20200, fpa:FPR_28360, fpa:FPR_25610, fpa:FPR_14560, halu:HUG12_08345